One subsystem of AGORA2 Escherichia coli P0299438 3, a genome-scale metabolic model of Escherichia coli P0299438 3, version 2.01: 16 reactions and 15 genes.

1. arabinose-5-phosphate isomerase, EC 5.3.1.13
   D-ribulose 5-phosphate(2-) <=> D-Arabinose 5-phosphate  (cytosol)
   Genes: ECP02994383_RS18345
   MetaNetX MNXR300

2. altronate hydrolase, EC 4.2.1.7
   D-Altronate => 2-Dehydro-3-deoxy-D-gluconate + H2O  (cytosol)
   Genes: ECP02994383_RS17790
   MetaNetX MNXR686

3. 2-dehydro-3-deoxygluconokinase, EC 2.7.1.178, 2.7.1.45
   2-Dehydro-3-deoxy-D-gluconate + ATP => 2-Dehydro-3-deoxy-D-gluconate 6-phosphate + ADP + H+  (cytosol)
   Genes: ECP02994383_RS19725

4. L-arabinose isomerase, EC 5.3.1.4
   L-arabinose <=> L-Ribulose  (cytosol)
   Genes: ECP02994383_RS00300
   MetaNetX MNXR5440

5. glucuronate isomerase (D-glucuronate), EC 5.3.1.12
   D-glucuronate <=> D-Fructuronate  (cytosol)
   Genes: ECP02994383_RS17795
   MetaNetX MNXR2849

6. Mannonate oxidoreductase, EC 1.1.1.57
   D-Mannonate + NAD+ <=> D-Fructuronate + H+ + NADH  (cytosol)
   Genes: ECP02994383_RS08430 or ECP02994383_RS24420
   MetaNetX MNXR3421

7. glucuronate isomerase (D-galacturonate), EC 5.3.1.12
   D-Galacturonate <=> D-Tagaturonate  (cytosol)
   Genes: ECP02994383_RS17795
   MetaNetX MNXR84894

8. tagaturonate reductase, EC 1.1.1.58
   D-Altronate + NAD+ <=> H+ + NADH + D-Tagaturonate  (cytosol)
   Genes: ECP02994383_RS08290
   MetaNetX MNXR4977

9. 3-keto-L-gulonate 6-phosphate decarboxylase, EC 4.1.1.85
   3-keto-L-gulonate-6-phosphate + H+ => CO2 + L-Xylulose 5-phosphate  (cytosol)
   Genes: ECP02994383_RS09650
   MetaNetX MNXR3177

10. L-ribulose-5-phosphate 3-epimerase, EC 5.1.3.22, 5.-.-.-
   L-Ribulose 5-phosphate <=> L-Xylulose 5-phosphate  (cytosol)
   Genes: 1116038.3.3701_38.peg
   MetaNetX MNXR5347

11. D-mannonate hydrolyase, EC 4.2.1.8
   D-Mannonate => 2-Dehydro-3-deoxy-D-gluconate + H2O  (cytosol)
   Genes: ECP02994383_RS24415
   MetaNetX MNXR3617

12. L-ribulose-phosphate 4-epimerase, EC 5.1.3.4
   L-Ribulose 5-phosphate <=> D-xylulose 5-phosphate(2-)  (cytosol)
   Genes: ECP02994383_RS00295
   MetaNetX MNXR4588

13. Rhamnulokinase, EC 2.7.1.5
   ATP + L-xylulose <=> ADP + H+ + L-Xylulose 1-phosphate  (cytosol)
   Genes: ECP02994383_RS21905
   MetaNetX MNXR73818

14. xylose isomerase, EC 5.3.1.5
   aldehydo-D-xylose <=> D-xylulose  (cytosol)
   Genes: ECP02994383_RS19965
   MetaNetX MNXR93714

15. 3-Dehydro-L-gulonate:NAD+ 2-oxidoreductase, EC 1.1.1.130
   3-dehydro-L-gulonate + NADP+ <=> (4R,5S)-4,5,6-trihydroxy-2,3-dioxohexanoate + H+ + NADPH  (cytosol)
   Genes: ECP02994383_RS20020
   MetaNetX MNXR5409

16. 2,3 dioxo-L-gulonate reductase, EC 1.1.1.-
   (4R,5S)-4,5,6-trihydroxy-2,3-dioxohexanoate + H+ + NADH => 3-dehydro-L-gulonate + NAD+  (cytosol)
   Genes: ECP02994383_RS20020
   MetaNetX MNXR1722

Genes: ECP02994383_RS20020, ECP02994383_RS18345, ECP02994383_RS17790, ECP02994383_RS00300, ECP02994383_RS19725, ECP02994383_RS17795, ECP02994383_RS09650, ECP02994383_RS08430, ECP02994383_RS24420, ECP02994383_RS24415, 1116038.3.3701_38.peg, ECP02994383_RS00295, ECP02994383_RS21905, ECP02994383_RS08290, ECP02994383_RS19965

Subsystem: Pentose and glucuronate interconversions